Path2Models BMID000000140600: genome-scale metabolic model of Hydrogenobaculum sp. (strain Y04AAS1)
Generated automatically from KEGG and MetaCyc with the SuBliMinaL Toolbox for the Path2Models project (PMID 24180668). The file also holds 1237 placeholder transport steps without genes, one for each metabolite, which are not listed.

The model has 1206 reactions, 2413 metabolites and 870 genes. Metabolites by compartment: intracellular 1190, extracellular 1190, biomass 33.
The model assigns no subsystems; reactions are grouped by the KEGG pathway of their KEGG reaction, so a group may be only a fragment of its pathway. Arrows are two-way because the pipeline did not curate directions.

Subsystems (reactions, genes):
- Reactions with no subsystem: 464, 277
- Purine metabolism: 70, 77
- Pyrimidine metabolism: 49, 58
- Fatty acid biosynthesis: 44, 11
- Glycolysis / Gluconeogenesis: 36, 56
- Arginine and proline metabolism: 31, 41
- Cysteine and methionine metabolism: 30, 30
- Phenylalanine, tyrosine and tryptophan biosynthesis: 29, 31
- Pyruvate metabolism: 28, 52
- Aminoacyl-tRNA biosynthesis: 26, 48
- Porphyrin and chlorophyll metabolism: 26, 26
- Valine, leucine and isoleucine biosynthesis: 24, 17
- Citrate cycle (TCA cycle): 23, 36
- Nitrogen metabolism: 23, 15
- Amino sugar and nucleotide sugar metabolism: 22, 23
- Carbon fixation pathways in prokaryotes: 22, 56
- Alanine, aspartate and glutamate metabolism: 21, 31
- One carbon pool by folate: 21, 17
- Pantothenate and CoA biosynthesis: 20, 24
- Folate biosynthesis: 20, 22
- Glycine, serine and threonine metabolism: 19, 30
- Methane metabolism: 18, 47
- Carbon fixation in photosynthetic organisms: 18, 22
- Biotin metabolism: 18, 17
- Glyoxylate and dicarboxylate metabolism: 17, 20
- Terpenoid backbone biosynthesis: 17, 20
- Pentose phosphate pathway: 15, 24
- Lysine biosynthesis: 14, 20
- Peptidoglycan biosynthesis: 14, 20
- Lipopolysaccharide biosynthesis: 14, 18
- Ubiquinone and other terpenoid-quinone biosynthesis: 13, 9
- Vitamin B6 metabolism: 13, 10
- Fructose and mannose metabolism: 12, 15
- Valine, leucine and isoleucine degradation: 12, 17
- Galactose metabolism: 11, 8
- Riboflavin metabolism: 11, 12
- Nicotinate and nicotinamide metabolism: 11, 12
- Starch and sucrose metabolism: 10, 11
- Histidine metabolism: 10, 17
- Thiamine metabolism: 10, 12
- Glutathione metabolism: 9, 10
- Selenocompound metabolism: 7, 8
- Streptomycin biosynthesis: 7, 19
- Glycerophospholipid metabolism: 7, 15
- Inositol phosphate metabolism: 6, 7
- Butanoate metabolism: 6, 18
- Propanoate metabolism: 6, 13
- Biosynthesis of unsaturated fatty acids: 6, 5
- Sulfur metabolism: 6, 4
- Chlorocyclohexane and chlorobenzene degradation: 6, 3
- D-Glutamine and D-glutamate metabolism: 6, 17
- C5-Branched dibasic acid metabolism: 5, 8
- Glucosinolate biosynthesis: 4, 3
- Tyrosine metabolism: 4, 3
- Phenylalanine metabolism: 4, 2
- Polyketide sugar unit biosynthesis: 4, 14
- Glycerolipid metabolism: 4, 6
- Lysine degradation: 4, 1
- Pentose and glucuronate interconversions: 3, 6
- Cyanoamino acid metabolism: 3, 4
- beta-Alanine metabolism: 3, 5
- Chloroalkane and chloroalkene degradation: 3, 2
- Retinol metabolism: 3, 2
- Taurine and hypotaurine metabolism: 3, 4
- Fatty acid degradation: 2, 2
- Novobiocin biosynthesis: 2, 4
- Isoquinoline alkaloid biosynthesis: 2, 2
- Tropane, piperidine and pyridine alkaloid biosynthesis: 2, 2
- Fluorobenzoate degradation: 2, 1
- D-Alanine metabolism: 2, 4
- Butirosin and neomycin biosynthesis: 2, 2
- Toluene degradation: 2, 1
- Naphthalene degradation: 2, 1
- Lipoic acid metabolism: 2, 2
- Tryptophan metabolism: 2, 1
- Ascorbate and aldarate metabolism: 1, 2
- Benzoxazinoid biosynthesis: 1, 3
- Biosynthesis of vancomycin group antibiotics: 1, 5
- Tetracycline biosynthesis: 1, 4
- Aflatoxin biosynthesis: 1, 4
- Nitrotoluene degradation: 1, 9
- Fatty acid elongation: 1, 1
- Zeatin biosynthesis: 1, 1
- Biosynthesis of ansamycins: 1, 1
- Aminobenzoate degradation: 1, 1
- Styrene degradation: 1, 1
- Biosynthesis of type II polyketide products: 1, 1

Biomass reaction BIOMASS_REACTION: glycine + L-tyrosine zwitterion + L-aspartate(1-) + L-lysinium(1+) + L-threonine zwitterion + L-isoleucine zwitterion + L-leucine zwitterion + L-valine zwitterion + L-argininium(1+) + L-asparagine zwitterion + glutamate(1-) + L-glutamine zwitterion + L-proline + L-histidine zwitterion + L-alanine zwitterion + L-serine + L-cysteine zwitterion + L-methionine zwitterion + L-phenylalanine + L-tryptophan zwitterion + AMP + GMP(3-) + CMP + UMP(2-) + dAMP + dGMP(2-) + dCMP(2-) + dTMP + glycogen + ATP => ADP + phosphate + biomass